De Novo Triacylglycerol Biosynthesis TG(22:0/17:0/10:0) (SMP0101138, PW102178)

Organism: Mus musculus
Category: Metabolite Pathway / Metabolic
Propagated by homology from SMP0026586

Summary:
A triglyceride (TG, triacylglycerol, TAG, or triacylglyceride) is an ester derived from glycerol and three fatty acids. Triglycerides are the main constituents of body fat in humans and other animals, as well as vegetable fat. They are also present in the blood to enable the bidirectional transference of adipose fat and blood glucose from the liver, and are a major component of human skin oils (Wikipedia). De novo biosynthesis of triglycerides is also known as the phosphatidic acid pathway, and it is mainly associated with the liver and adipose tissue. All membrane-localized enzymes are coloured dark green in the image. First, dihydroxyacetone phosphate (or glycerone phosphate) from glycolysis is used by the cytosolic enzyme glycerol-3-phosphate dehydrogenase [NAD(+)] to synthesize sn-glycerol 3-phosphate. Second, the mitochondrial outer membrane enzyme glycerol-3-phosphate acyltransferase esterifies an acyl-group to the sn-1 position of sn-glycerol 3-phosphate to form 1-acyl-sn-glycerol 3-phosphate (lysophosphatidic acid or LPA). The next three steps are localized to the endoplasmic reticulum membrane. The enzyme 1-acyl-sn-glycerol-3-phosphate acyltransferase converts LPA into phosphatidic acid (1,2-diacyl-sn-glycerol 3-phosphate) by esterifying an acyl-group to the sn-2 position of the glycerol backbone. Next, magnesium-dependent phosphatidate phosphatase catalyzes the conversion of phosphatidic acid into diacylglycerol. Last, the enzyme diacylglycerol O-acyltransferase synthesizes triacylglycerol from diacylglycerol and a fatty acyl-CoA.

Steps:
1. NADH + Dihydroxyacetone phosphate + Hydrogen Ion => NAD + Glycerol 3-phosphate; catalyst: Glycerol-3-phosphate dehydrogenase [NAD(+)], cytoplasmic (Gpd1)
2. Docosanoyl-CoA + Glycerol 3-phosphate => Coenzyme A + LPA(22:0/0:0); catalyst: Glycerol-3-phosphate acyltransferase 1, mitochondrial (Gpam)
3. Transport: LPA(22:0/0:0) [Mitochondrial Outer Membrane] => LPA(22:0/0:0) [Endoplasmic Reticulum Membrane]
4. Heptadecanoyl-CoA + LPA(22:0/0:0) => Coenzyme A + PA(22:0/17:0); catalyst: 1-acyl-sn-glycerol-3-phosphate acyltransferase beta (Agpat2)
5. Water + PA(22:0/17:0) => Phosphate + DG(22:0/17:0/0:0); catalyst: Phosphatidate phosphatase LPIN1 (Lpin1)
6. Decanoyl-CoA + DG(22:0/17:0/0:0) => Coenzyme A + TG(22:0/17:0/10:0); catalyst: Diacylglycerol O-acyltransferase 1 (Dgat1)

Linked pathways:
Glycolysis via Dihydroxyacetone phosphate

Proteins:
Diacylglycerol O-acyltransferase 1 (Dgat1, Q9Z2A7); Glycerol-3-phosphate acyltransferase 1, mitochondrial (Gpam, Q61586); Phosphatidate phosphatase LPIN1 (Lpin1, Q91ZP3); 1-acyl-sn-glycerol-3-phosphate acyltransferase beta (Agpat2, Q8K3K7); Glycerol-3-phosphate dehydrogenase [NAD(+)], cytoplasmic (Gpd1, P13707)

Metabolites:
Coenzyme A; DG(22:0/17:0/0:0); Decanoyl-CoA; Dihydroxyacetone phosphate; Docosanoyl-CoA; Glycerol 3-phosphate; Heptadecanoyl-CoA; Hydrogen Ion; LPA(22:0/0:0); NAD; NADH; PA(22:0/17:0); Phosphate; TG(22:0/17:0/10:0); Water

References:
PMID 8944226, PMID 3027100, PMID 3755721, PMID 3015943, PMID 11792863, PMID 11138012, PMID 16141072